# Cardiolipin Biosynthesis CL(10:0/10:0/15:0/23:0) (SMP0175440, PW177132)

Organism: Homo sapiens
Category: Metabolite Pathway / Metabolic

## Summary
Cardiolipin (CL) is an important component of the inner mitochondrial membrane where it constitutes about 20% of the total lipid composition. It is essential for the optimal function of numerous enzymes that are involved in mitochondrial energy metabolism (Wikipedia). Cardiolipin biosynthesis occurs mainly in the mitochondria, but there also exists an alternative synthesis route for CDP-diacylglycerol that takes place in the endoplasmic reticulum. This second route may supplement this pathway. All membrane-localized enzymes are coloured dark green in the image. First, dihydroxyacetone phosphate (or glycerone phosphate) from glycolysis is used by the cytosolic enzyme glycerol-3-phosphate dehydrogenase [NAD(+)] to synthesize sn-glycerol 3-phosphate. Second, the mitochondrial outer membrane enzyme glycerol-3-phosphate acyltransferase esterifies an acyl-group to the sn-1 position of sn-glycerol 3-phosphate to form 1-acyl-sn-glycerol 3-phosphate (lysophosphatidic acid or LPA). Third, the enzyme 1-acyl-sn-glycerol-3-phosphate acyltransferase converts LPA into phosphatidic acid (PA or 1,2-diacyl-sn-glycerol 3-phosphate) by esterifying an acyl-group to the sn-2 position of the glycerol backbone. PA is then transferred to the inner mitochondrial membrane to continue cardiolipin synthesis. Fourth, magnesium-dependent phosphatidate cytidylyltransferase catalyzes the conversion of PA into CDP-diacylglycerol. Fifth, CDP-diacylglycerol--glycerol-3-phosphate 3-phosphatidyltransferase synthesizes phosphatidylglycerophosphate (PGP). Sixth, phosphatidylglycerophosphatase and protein-tyrosine phosphatase dephosphorylates PGP to form phosphatidylglycerol (PG). Last, cardiolipin synthase catalyzes the synthesis of cardiolipin by transferring a phosphatidyl group from a second CDP-diacylglycerol to PG. It requires a divalent metal cation cofactor.

## Reactions among these elements
1. Dihydroxyacetone phosphate + NADH => Glycerol 3-phosphate + NAD; catalysed by Glycerol-3-phosphate dehydrogenase [NAD(+)], cytoplasmic (GPD1)
2. Decanoyl-CoA + Glycerol 3-phosphate => Coenzyme A + LysoPA(10:0/0:0); catalysed by Glycerol-3-phosphate acyltransferase (GPAM), glycerol-3-phosphate acyltransferase
3. LysoPA(10:0/0:0) + Decanoyl-CoA => Coenzyme A + PA(10:0/10:0); catalysed by 1-Acyl-sn-glycerol-3-phosphate acyltransferase epsilon

## Proteins
Glycerol-3-phosphate dehydrogenase [NAD(+)], cytoplasmic (GPD1, P21695); 1-Acyl-sn-glycerol-3-phosphate acyltransferase epsilon (AGPAT5, Q9NUQ2); Phosphatidate cytidylyltransferase 2 (CDS2, O95674); CDP-diacylglycerol--glycerol-3-phosphate 3-phosphatidyltransferase, mitochondrial (PGS1, Q32NB8); Phosphatidylglycerophosphatase and protein-tyrosine phosphatase 1 (PTPMT1, Q8WUK0); Cardiolipin synthase (CRLS1, Q9UJA2); Glycerol-3-phosphate acyltransferase

## Genes in the diagram
GPAM

## Metabolites
CDP-DG(10:0/10:0); Coenzyme A; Cytidine monophosphate; Cytidine triphosphate; Decanoyl-CoA; Dihydroxyacetone phosphate; Glycerol 3-phosphate; Hydrogen Ion; LysoPA(10:0/0:0); NAD; NADH; PA(10:0/10:0); PG(16:0/16:0); PGP(10:0/10:0); Phosphate; Pyrophosphate; Water

## References
PMID 16678169, PMID 21173190, PMID 22409430, PMID 18238778, PMID 16460752, PMID 24549054, PMID 7772607, PMID 14702039, PMID 17974005